AGORA2 Escherichia coli KTE221: Transport, periplasmatic (part 5 of 6)
Organism: Escherichia coli KTE221
1160 reactions.

774. manganese transport in via proton symport, periplasmatic
   proton [periplasm] + Mn2+ [periplasm] → proton [cytosol] + Mn2+ [cytosol]

775. D-Mannitol diffusion extracellular to periplasm
   D-Mannitol [extracellular space] ⇌ D-Mannitol [periplasm]

776. mannitol transport via PEP:Pyr PTS, periplasmatic
   D-Mannitol [periplasm] + Phosphoenolpyruvate [cytosol] → D-Mannitol 1-phosphate [cytosol] + Pyruvate [cytosol]

777. 3-(n-Morpholino)Propanesulfonic Acid diffusion extracellular to periplasm
   3-(n-Morpholino)Propanesulfonic Acid [extracellular space] ⇌ 3-(n-Morpholino)Propanesulfonic Acid [periplasm]

778. MOPS transport via ABC system, periplasmatic
   ATP [cytosol] + Water [cytosol] + 3-(n-Morpholino)Propanesulfonic Acid [periplasm] → ADP [cytosol] + proton [cytosol] + 3-(n-Morpholino)Propanesulfonic Acid [cytosol] + hydrogenphosphate [cytosol]

779. Menaquinone 7 secretion, periplasmatic
   Menaquinone 7 [cytosol] → Menaquinone 7 [periplasm]

780. Menaquinone 7 diffusion extracellular to periplasm
   Menaquinone 7 [extracellular space] ⇌ Menaquinone 7 [periplasm]

781. Morphine 3-Glucuronide diffusion extracellular to periplasm
   Morphine 3-Glucuronide [extracellular space] ⇌ Morphine 3-Glucuronide [periplasm]

782. Glucuronate transport in via proton symport Morphine 3-Glucuronide, periplasmatic
   proton [periplasm] + Morphine 3-Glucuronide [periplasm] → proton [cytosol] + Morphine 3-Glucuronide [cytosol]

783. Morphine 6-Glucuronide diffusion extracellular to periplasm
   Morphine 6-Glucuronide [extracellular space] ⇌ Morphine 6-Glucuronide [periplasm]

784. Glucuronate transport in via proton symport Morphine 6-Glucuronide, periplasmatic
   proton [periplasm] + Morphine 6-Glucuronide [periplasm] → proton [cytosol] + Morphine 6-Glucuronide [cytosol]

785. beta-glucuronidase reaction product export Morphine, periplasmatic
   Morphine [cytosol] → Morphine [periplasm]

786. Morphine diffusion extracellular to periplasm
   Morphine [extracellular space] ⇌ Morphine [periplasm]

787. methanesulfonate diffusion extracellular to periplasm
   methanesulfonate [extracellular space] ⇌ methanesulfonate [periplasm]

788. methanesulfonate transport via ABC system (periplasm), periplasmatic
   ATP [cytosol] + Water [cytosol] + methanesulfonate [periplasm] → ADP [cytosol] + proton [cytosol] + methanesulfonate [cytosol] + hydrogenphosphate [cytosol]

789. Transport of Thf, Extracellular , periplasmatic
   5-Methyltetrahydrofolate [cytosol] → 5-Methyltetrahydrofolate [periplasm]

790. Metronidazole Beta-D-Glucuronide diffusion extracellular to periplasm
   Metronidazole Beta-D-Glucuronide [extracellular space] ⇌ Metronidazole Beta-D-Glucuronide [periplasm]

791. Glucuronate transport in via proton symport Metronidazole Beta-D-Glucuronide, periplasmatic
   proton [periplasm] + Metronidazole Beta-D-Glucuronide [periplasm] → proton [cytosol] + Metronidazole Beta-D-Glucuronide [cytosol]

792. beta-glucuronidase reaction product export Metronidazole, periplasmatic
   Metronidazole [cytosol] → Metronidazole [periplasm]

793. Metronidazole diffusion extracellular to periplasm
   Metronidazole [extracellular space] ⇌ Metronidazole [periplasm]

794. Sodium diffusion extracellular to periplasm
   Sodium [extracellular space] ⇌ Sodium [periplasm]

795. Nicotinic acid transport by proton symport reversible, periplasmatic
   proton [cytosol] + Nicotinate [cytosol] ⇌ proton [periplasm] + Nicotinate [periplasm]

796. Nicotinate diffusion extracellular to periplasm
   Nicotinate [extracellular space] ⇌ Nicotinate [periplasm]

797. Sodium Proton Antiporter (H:Na Is 1:1), periplasmatic
   proton [periplasm] + Sodium [cytosol] ⇌ proton [cytosol] + Sodium [periplasm]

798. Nicotinamide transport by proton symport reversible, periplasmatic
   proton [cytosol] + Nicotinamide [cytosol] ⇌ proton [periplasm] + Nicotinamide [periplasm]

799. Nicotinamide diffusion extracellular to periplasm
   Nicotinamide [extracellular space] ⇌ Nicotinamide [periplasm]

800. Nitrosochloramphenicol diffusion extracellular to periplasm
   Nitrosochloramphenicol [extracellular space] ⇌ Nitrosochloramphenicol [periplasm]

801. Transport of Ammonium ion, periplasmatic
   Ammonium [periplasm] ⇌ Ammonium [cytosol]

802. Ammonium diffusion extracellular to periplasm
   Ammonium [extracellular space] ⇌ Ammonium [periplasm]

803. NMN diffusion extracellular to periplasm
   NMN [extracellular space] ⇌ NMN [periplasm]

804. NMN permease, periplasmatic
   NMN [periplasm] → NMN [cytosol]

805. Nitrite diffusion extracellular to periplasm
   Nitrite [extracellular space] ⇌ Nitrite [periplasm]

806. nitrite transport in via proton symport, irreversible, periplasmatic
   proton [periplasm] + Nitrite [periplasm] → proton [cytosol] + Nitrite [cytosol]

807. nitrate transport in via nitrite antiport, periplasmatic
   Nitrite [cytosol] + Nitrate [periplasm] → Nitrite [periplasm] + Nitrate [cytosol]

808. Nitrate diffusion extracellular to periplasm
   Nitrate [extracellular space] ⇌ Nitrate [periplasm]

809. nitrate transport via ABC system, periplasmatic, EC 3.6.3.26
   ATP [cytosol] + Water [cytosol] + Nitrate [periplasm] → ADP [cytosol] + proton [cytosol] + Nitrate [cytosol] + hydrogenphosphate [cytosol]

810. nitrate transport in via proton symport, periplasmatic
   proton [periplasm] + Nitrate [periplasm] → proton [cytosol] + Nitrate [cytosol]

811. Nisoldipine (M5) Glucuronide diffusion extracellular to periplasm
   Nisoldipine (M5) Glucuronide [extracellular space] ⇌ Nisoldipine (M5) Glucuronide [periplasm]

812. Glucuronate transport in via proton symport Nisoldipine (M5) Glucuronide, periplasmatic
   proton [periplasm] + Nisoldipine (M5) Glucuronide [periplasm] → proton [cytosol] + Nisoldipine (M5) Glucuronide [cytosol]

813. beta-glucuronidase reaction product export Nisoldipine (M5), periplasmatic
   Nisoldipine (M5) [cytosol] → Nisoldipine (M5) [periplasm]

814. Nisoldipine (M5) diffusion extracellular to periplasm
   Nisoldipine (M5) [extracellular space] ⇌ Nisoldipine (M5) [periplasm]

815. Norverapamil Glucuronide diffusion extracellular to periplasm
   Norverapamil Glucuronide [extracellular space] ⇌ Norverapamil Glucuronide [periplasm]

816. Glucuronate transport in via proton symport Norverapamil Glucuronide, periplasmatic
   proton [periplasm] + Norverapamil Glucuronide [periplasm] → proton [cytosol] + Norverapamil Glucuronide [cytosol]

817. Norverapamil diffusion extracellular to periplasm
   Norverapamil [extracellular space] ⇌ Norverapamil [periplasm]

818. Nitrazepam, Benzalin, Neozepam diffusion extracellular to periplasm
   Nitrazepam, Benzalin, Neozepam [extracellular space] ⇌ Nitrazepam, Benzalin, Neozepam [periplasm]

819. N-Hydroxylated Phenacetin Glucuronide diffusion extracellular to periplasm
   N-Hydroxylated Phenacetin Glucuronide [extracellular space] ⇌ N-Hydroxylated Phenacetin Glucuronide [periplasm]

820. Glucuronate transport in via proton symport N-Hydroxylated Phenacetin Glucuronide, periplasmatic
   N-Hydroxylated Phenacetin Glucuronide [periplasm] + proton [periplasm] → N-Hydroxylated Phenacetin Glucuronide [cytosol] + proton [cytosol]

821. beta-glucuronidase reaction product export N-Hydroxylated Phenacetin, periplasmatic
   N-Hydroxylated Phenacetin [cytosol] → N-Hydroxylated Phenacetin [periplasm]

822. N-Hydroxylated Phenacetin diffusion extracellular to periplasm
   N-Hydroxylated Phenacetin [extracellular space] ⇌ N-Hydroxylated Phenacetin [periplasm]

823. O2 transport in via diffusion, periplasmatic
   O2 [periplasm] → O2 [cytosol]

824. O2 diffusion extracellular to periplasm
   O2 [extracellular space] ⇌ O2 [periplasm]

825. octadecanoate (n-C18:0) diffusion extracellular to periplasm
   octadecanoate (n-C18:0) [extracellular space] ⇌ octadecanoate (n-C18:0) [periplasm]

826. Octadecanoate transport via proton symport, periplasmatic
   proton [periplasm] + octadecanoate (n-C18:0) [periplasm] → proton [cytosol] + octadecanoate (n-C18:0) [cytosol]

827. O-Desmethylepigalantamine Glucuronide diffusion extracellular to periplasm
   O-Desmethylepigalantamine Glucuronide [extracellular space] ⇌ O-Desmethylepigalantamine Glucuronide [periplasm]

828. Glucuronate transport in via proton symport O-Desmethylepigalantamine Glucuronide, periplasmatic
   proton [periplasm] + O-Desmethylepigalantamine Glucuronide [periplasm] → proton [cytosol] + O-Desmethylepigalantamine Glucuronide [cytosol]

829. beta-glucuronidase reaction product export O-Desmethylepigalantamine, periplasmatic
   O-Desmethylepigalantamine [cytosol] → O-Desmethylepigalantamine [periplasm]

830. O-Desmethylepigalantamine diffusion extracellular to periplasm
   O-Desmethylepigalantamine [extracellular space] ⇌ O-Desmethylepigalantamine [periplasm]

831. O-Desmethylgalantamine Glucuronide diffusion extracellular to periplasm
   O-Desmethylgalantamine Glucuronide [extracellular space] ⇌ O-Desmethylgalantamine Glucuronide [periplasm]

832. Glucuronate transport in via proton symport O-Desmethylgalantamine Glucuronide, periplasmatic
   proton [periplasm] + O-Desmethylgalantamine Glucuronide [periplasm] → proton [cytosol] + O-Desmethylgalantamine Glucuronide [cytosol]

833. beta-glucuronidase reaction product export O-Desmethylgalantamine, periplasmatic
   O-Desmethylgalantamine [cytosol] → O-Desmethylgalantamine [periplasm]

834. O-Desmethylgalantamine diffusion extracellular to periplasm
   O-Desmethylgalantamine [extracellular space] ⇌ O-Desmethylgalantamine [periplasm]

835. Etravarine Monohydroxylated Glucuronide (M7) diffusion extracellular to periplasm
   Etravarine Monohydroxylated Glucuronide (M7) [extracellular space] ⇌ Etravarine Monohydroxylated Glucuronide (M7) [periplasm]

836. Glucuronate transport in via proton symport Etravarine Monohydroxylated Glucuronide (M7), periplasmatic
   proton [periplasm] + Etravarine Monohydroxylated Glucuronide (M7) [periplasm] → proton [cytosol] + Etravarine Monohydroxylated Glucuronide (M7) [cytosol]

837. beta-glucuronidase reaction product export Etravarine Monohydroxylated (M1  M2  M3), periplasmatic
   Etravarine Monohydroxylated (M1, M2, M3) [cytosol] → Etravarine Monohydroxylated (M1, M2, M3) [periplasm]

838. Etravarine Monohydroxylated (M1, M2, M3) diffusion extracellular to periplasm
   Etravarine Monohydroxylated (M1, M2, M3) [extracellular space] ⇌ Etravarine Monohydroxylated (M1, M2, M3) [periplasm]

839. Phenobarbital O-Glucuronide diffusion extracellular to periplasm
   Phenobarbital O-Glucuronide [extracellular space] ⇌ Phenobarbital O-Glucuronide [periplasm]

840. Glucuronate transport in via proton symport Phenobarbital O-Glucuronide, periplasmatic
   proton [periplasm] + Phenobarbital O-Glucuronide [periplasm] → proton [cytosol] + Phenobarbital O-Glucuronide [cytosol]

841. beta-glucuronidase reaction product export P-Hydroxyphenobarbital, periplasmatic
   P-Hydroxyphenobarbital [cytosol] → P-Hydroxyphenobarbital [periplasm]

842. P-Hydroxyphenobarbital diffusion extracellular to periplasm
   P-Hydroxyphenobarbital [extracellular space] ⇌ P-Hydroxyphenobarbital [periplasm]

843. Oxalate secretion by diffusion, periplasmatic
   oxalate(2-) [cytosol] → oxalate(2-) [periplasm]

844. oxalate(2-) diffusion extracellular to periplasm
   oxalate(2-) [extracellular space] ⇌ oxalate(2-) [periplasm]

845. phenylacetate diffusion extracellular to periplasm
   phenylacetate [extracellular space] ⇌ phenylacetate [periplasm]

846. phenylacetate transport in via proton symporter, periplasmatic
   proton [periplasm] + phenylacetate [periplasm] ⇌ proton [cytosol] + phenylacetate [cytosol]

847. Lead diffusion extracellular to periplasm
   Lead [extracellular space] ⇌ Lead [periplasm]

848. Lead (Pb+2) ABC transporter, periplasmatic
   ATP [cytosol] + Water [cytosol] + Lead [cytosol] → ADP [cytosol] + proton [cytosol] + Lead [periplasm] + hydrogenphosphate [cytosol]

849. p-Cresol diffusion extracellular to periplasm
   p-Cresol [extracellular space] ⇌ p-Cresol [periplasm]

850. p-cresol transport via proton symport, periplasmatic
   proton [periplasm] + p-Cresol [periplasm] ⇌ proton [cytosol] + p-Cresol [cytosol]

851. Protoheme diffusion extracellular to periplasm
   Protoheme [extracellular space] ⇌ Protoheme [periplasm]

852. Heme transport via ABC system, periplasmatic
   ATP [cytosol] + Water [cytosol] + Protoheme [periplasm] → ADP [cytosol] + proton [cytosol] + Protoheme [cytosol] + hydrogenphosphate [cytosol]

853. L-phenylalanine diffusion extracellular to periplasm
   L-phenylalanine [extracellular space] ⇌ L-phenylalanine [periplasm]

854. L-phenylalanine transport via proton symport, periplasmatic
   proton [periplasm] + L-phenylalanine [periplasm] → proton [cytosol] + L-phenylalanine [cytosol]

855. Transport of L-Phenylalanine  via Diffusion, periplasmatic
   L-phenylalanine [periplasm] ⇌ L-phenylalanine [cytosol]

856. 3-(3-Hydroxyphenyl)Propionate Glucuronide diffusion extracellular to periplasm
   3-(3-Hydroxyphenyl)Propionate Glucuronide [extracellular space] ⇌ 3-(3-Hydroxyphenyl)Propionate Glucuronide [periplasm]

857. Glucuronate transport in via proton symport 3-(3-Hydroxyphenyl)Propionate Glucuronide, periplasmatic
   proton [periplasm] + 3-(3-Hydroxyphenyl)Propionate Glucuronide [periplasm] → proton [cytosol] + 3-(3-Hydroxyphenyl)Propionate Glucuronide [cytosol]

858. beta-glucuronidase reaction product export 3-(3-hydroxyphenyl)propionate, periplasmatic
   p-hydroxyphenylpropionic acid [cytosol] → p-hydroxyphenylpropionic acid [periplasm]

859. p-hydroxyphenylpropionic acid diffusion extracellular to periplasm
   p-hydroxyphenylpropionic acid [extracellular space] ⇌ p-hydroxyphenylpropionic acid [periplasm]

860. Phenacetin Glucuronide diffusion extracellular to periplasm
   Phenacetin Glucuronide [extracellular space] ⇌ Phenacetin Glucuronide [periplasm]

861. Glucuronate transport in via proton symport Phenacetin Glucuronide, periplasmatic
   proton [periplasm] + Phenacetin Glucuronide [periplasm] → proton [cytosol] + Phenacetin Glucuronide [cytosol]

862. Pimelate diffusion extracellular to periplasm
   Pimelate [extracellular space] ⇌ Pimelate [periplasm]

863. pimelate transport via diffusion, reversible, periplasmatic
   Pimelate [periplasm] ⇌ Pimelate [cytosol]

864. phosphate transport via ABC system, periplasmatic
   ATP [cytosol] + Water [cytosol] + hydrogenphosphate [periplasm] → ADP [cytosol] + proton [cytosol] + 2 hydrogenphosphate [cytosol]

865. PIt6b irreversible, periplasmatic
   proton [periplasm] + hydrogenphosphate [periplasm] → proton [cytosol] + hydrogenphosphate [cytosol]

866. PIt7ir, periplasmatic
   3 Sodium [periplasm] + hydrogenphosphate [periplasm] → 3 Sodium [cytosol] + hydrogenphosphate [cytosol]

867. hydrogenphosphate diffusion extracellular to periplasm
   hydrogenphosphate [extracellular space] ⇌ hydrogenphosphate [periplasm]

868. (R)-Pantothenate diffusion extracellular to periplasm
   (R)-Pantothenate [extracellular space] ⇌ (R)-Pantothenate [periplasm]

869. Pantothenate sodium symporter, periplasmatic
   Sodium [periplasm] + (R)-Pantothenate [periplasm] → Sodium [cytosol] + (R)-Pantothenate [cytosol]

870. Propionate transport via proton symport reversible, periplasmatic
   proton [cytosol] + Propionate [cytosol] ⇌ proton [periplasm] + Propionate [periplasm]

871. propionate diffusion extracellular to periplasm
   Propionate [extracellular space] ⇌ Propionate [periplasm]

872. Diphosphate exporter, periplasmatic
   Diphosphate [cytosol] → Diphosphate [periplasm]

873. Diphosphate diffusion extracellular to periplasm
   Diphosphate [extracellular space] ⇌ Diphosphate [periplasm]

874. Phenylpropanoate diffusion extracellular to periplasm
   Phenylpropanoate [extracellular space] ⇌ Phenylpropanoate [periplasm]

875. 3-phenylpropionate transport via proton symport, reversible, periplasmatic
   proton [periplasm] + Phenylpropanoate [periplasm] ⇌ proton [cytosol] + Phenylpropanoate [cytosol]

876. Probenecid Acyl Beta-D-Glucuronide diffusion extracellular to periplasm
   Probenecid Acyl Beta-D-Glucuronide [extracellular space] ⇌ Probenecid Acyl Beta-D-Glucuronide [periplasm]

877. Glucuronate transport in via proton symport Probenecid Acyl Beta-D-Glucuronide, periplasmatic
   proton [periplasm] + Probenecid Acyl Beta-D-Glucuronide [periplasm] → proton [cytosol] + Probenecid Acyl Beta-D-Glucuronide [cytosol]

878. beta-glucuronidase reaction product export Probenecid, periplasmatic
   Probenecid [cytosol] → Probenecid [periplasm]

879. Probenecid diffusion extracellular to periplasm
   Probenecid [extracellular space] ⇌ Probenecid [periplasm]

880. Prontosil Glucuronide diffusion extracellular to periplasm
   Prontosil Glucuronide [extracellular space] ⇌ Prontosil Glucuronide [periplasm]

881. Glucuronate transport in via proton symport Prontosil Glucuronide, periplasmatic
   proton [periplasm] + Prontosil Glucuronide [periplasm] → proton [cytosol] + Prontosil Glucuronide [cytosol]

882. beta-glucuronidase reaction product export Prontosil, periplasmatic
   Prontosil [cytosol] → Prontosil [periplasm]

883. Prontosil diffusion extracellular to periplasm
   Prontosil [extracellular space] ⇌ Prontosil [periplasm]

884. Propranolol Glucuronide diffusion extracellular to periplasm
   Propranolol Glucuronide [extracellular space] ⇌ Propranolol Glucuronide [periplasm]

885. Glucuronate transport in via proton symport Propranolol Glucuronide, periplasmatic
   proton [periplasm] + Propranolol Glucuronide [periplasm] → proton [cytosol] + Propranolol Glucuronide [cytosol]

886. beta-glucuronidase reaction product export Propranolol, periplasmatic
   Propranolol [cytosol] → Propranolol [periplasm]

887. Propranolol diffusion extracellular to periplasm
   Propranolol [extracellular space] ⇌ Propranolol [periplasm]

888. L-proline diffusion extracellular to periplasm
   L-proline [extracellular space] ⇌ L-proline [periplasm]

889. Transport of Proline via Pat4, periplasmatic
   L-proline [periplasm] ⇌ L-proline [cytosol]

890. L-proline transport via ABC system, periplasmatic
   ATP [cytosol] + Water [cytosol] + L-proline [periplasm] → ADP [cytosol] + proton [cytosol] + hydrogenphosphate [cytosol] + L-proline [cytosol]

891. L proline transport in via proton symport, periplasmatic
   proton [periplasm] + L-proline [periplasm] → proton [cytosol] + L-proline [cytosol]

892. Na+/Proline-L Symporter, periplasmatic
   Sodium [periplasm] + L-proline [periplasm] → Sodium [cytosol] + L-proline [cytosol]

893. Paroxetine Mii Glucuronide diffusion extracellular to periplasm
   Paroxetine Mii Glucuronide [extracellular space] ⇌ Paroxetine Mii Glucuronide [periplasm]

894. Glucuronate transport in via proton symport Paroxetine Mii Glucuronide, periplasmatic
   proton [periplasm] + Paroxetine Mii Glucuronide [periplasm] → proton [cytosol] + Paroxetine Mii Glucuronide [cytosol]

895. beta-glucuronidase reaction product export Paroxetine Mii, periplasmatic
   Paroxetine Mii [cytosol] → Paroxetine Mii [periplasm]

896. Paroxetine Mii diffusion extracellular to periplasm
   Paroxetine Mii [extracellular space] ⇌ Paroxetine Mii [periplasm]

897. Paroxetine Mi Glucuronide diffusion extracellular to periplasm
   Paroxetine Mi Glucuronide [extracellular space] ⇌ Paroxetine Mi Glucuronide [periplasm]

898. Glucuronate transport in via proton symport Paroxetine Mi Glucuronide, periplasmatic
   proton [periplasm] + Paroxetine Mi Glucuronide [periplasm] → proton [cytosol] + Paroxetine Mi Glucuronide [cytosol]

899. beta-glucuronidase reaction product export Paroxetine Mi, periplasmatic
   Paroxetine Mi [cytosol] → Paroxetine Mi [periplasm]

900. Paroxetine Mi diffusion extracellular to periplasm
   Paroxetine Mi [extracellular space] ⇌ Paroxetine Mi [periplasm]

901. pitavastatin-glucuronide diffusion extracellular to periplasm
   pitavastatin-glucuronide [extracellular space] ⇌ pitavastatin-glucuronide [periplasm]

902. Glucuronate transport in via proton symport pitavastatin-glucuronide, periplasmatic
   proton [periplasm] + pitavastatin-glucuronide [periplasm] → proton [cytosol] + pitavastatin-glucuronide [cytosol]

903. beta-glucuronidase reaction product export pitavastatin, periplasmatic
   pitavastatin [cytosol] → pitavastatin [periplasm]

904. pitavastatin diffusion extracellular to periplasm
   pitavastatin [extracellular space] ⇌ pitavastatin [periplasm]

905. pravastatin glucuronide diffusion extracellular to periplasm
   pravastatin glucuronide [extracellular space] ⇌ pravastatin glucuronide [periplasm]

906. Glucuronate transport in via proton symport pravastatin glucuronide, periplasmatic
   proton [periplasm] + pravastatin glucuronide [periplasm] → proton [cytosol] + pravastatin glucuronide [cytosol]

907. beta-glucuronidase reaction product export pravastatin, periplasmatic
   pravastatin [cytosol] → pravastatin [periplasm]

908. pravastatin diffusion extracellular to periplasm
   pravastatin [extracellular space] ⇌ pravastatin [periplasm]

909. Pyridoxamine diffusion extracellular to periplasm
   Pyridoxamine [extracellular space] ⇌ Pyridoxamine [periplasm]

910. Pyridoxamine transport via ECF transporter, periplasmatic
   ATP [cytosol] + Water [cytosol] + Pyridoxamine [periplasm] → ADP [cytosol] + proton [cytosol] + hydrogenphosphate [cytosol] + Pyridoxamine [cytosol]

911. Pyridoxine diffusion extracellular to periplasm
   Pyridoxine [extracellular space] ⇌ Pyridoxine [periplasm]

912. Pyridoxine transport via ECF transporter, periplasmatic
   ATP [cytosol] + Water [cytosol] + Pyridoxine [periplasm] → ADP [cytosol] + proton [cytosol] + hydrogenphosphate [cytosol] + Pyridoxine [cytosol]

913. Pyridoxal diffusion extracellular to periplasm
   Pyridoxal [extracellular space] ⇌ Pyridoxal [periplasm]

914. Pyridoxal transport via ECF transporter, periplasmatic
   ATP [cytosol] + Water [cytosol] + Pyridoxal [periplasm] → ADP [cytosol] + proton [cytosol] + hydrogenphosphate [cytosol] + Pyridoxal [cytosol]

915. Lactam N-Glucuronide Of R406 diffusion extracellular to periplasm
   Lactam N-Glucuronide Of R406 [extracellular space] ⇌ Lactam N-Glucuronide Of R406 [periplasm]

916. Glucuronate transport in via proton symport Lactam N-Glucuronide Of R406, periplasmatic
   proton [periplasm] + Lactam N-Glucuronide Of R406 [periplasm] → proton [cytosol] + Lactam N-Glucuronide Of R406 [cytosol]

917. beta-glucuronidase reaction product export R406, periplasmatic
   R406 [cytosol] → R406 [periplasm]

918. R406 diffusion extracellular to periplasm
   R406 [extracellular space] ⇌ R406 [periplasm]

919. Glucuronide R529 diffusion extracellular to periplasm
   Glucuronide R529 [extracellular space] ⇌ Glucuronide R529 [periplasm]

920. Glucuronate transport in via proton symport Glucuronide R529, periplasmatic
   proton [periplasm] + Glucuronide R529 [periplasm] → proton [cytosol] + Glucuronide R529 [cytosol]

921. beta-glucuronidase reaction product export R529, periplasmatic
   R529 [cytosol] → R529 [periplasm]

922. R529 diffusion extracellular to periplasm
   R529 [extracellular space] ⇌ R529 [periplasm]

923. R788 (Fostamatinib) diffusion extracellular to periplasm
   R788 (Fostamatinib) [extracellular space] ⇌ R788 (Fostamatinib) [periplasm]

924. regorafenib-N-?î?Ö-glucuronide diffusion extracellular to periplasm
   regorafenib-N-ß-glucuronide [extracellular space] ⇌ regorafenib-N-ß-glucuronide [periplasm]

925. Glucuronate transport in via proton symport regorafenib-glucuronide, periplasmatic
   proton [periplasm] + regorafenib-N-ß-glucuronide [periplasm] → proton [cytosol] + regorafenib-N-ß-glucuronide [cytosol]

926. beta-glucuronidase reaction product export regorafenib, periplasmatic
   Regorafenib [cytosol] → Regorafenib [periplasm]

927. Regorafenib diffusion extracellular to periplasm
   Regorafenib [extracellular space] ⇌ Regorafenib [periplasm]

928. Repaglinide Acyl-Beta-D-Glucuronide diffusion extracellular to periplasm
   Repaglinide Acyl-Beta-D-Glucuronide [extracellular space] ⇌ Repaglinide Acyl-Beta-D-Glucuronide [periplasm]

929. Glucuronate transport in via proton symport Repaglinide Acyl-Beta-D-Glucuronide, periplasmatic
   proton [periplasm] + Repaglinide Acyl-Beta-D-Glucuronide [periplasm] → proton [cytosol] + Repaglinide Acyl-Beta-D-Glucuronide [cytosol]

930. beta-glucuronidase reaction product export Repaglinide, periplasmatic
   Repaglinide [cytosol] → Repaglinide [periplasm]

931. Repaglinide diffusion extracellular to periplasm
   Repaglinide [extracellular space] ⇌ Repaglinide [periplasm]

932. Riboflavin diffusion extracellular to periplasm
   Riboflavin [extracellular space] ⇌ Riboflavin [periplasm]

933. riboflavin transport in via proton symport reversible, periplasmatic
   proton [periplasm] + Riboflavin [periplasm] ⇌ proton [cytosol] + Riboflavin [cytosol]

934. D-ribose diffusion extracellular to periplasm
   D-ribose [extracellular space] ⇌ D-ribose [periplasm]

935. D-ribose transport via ABC system, periplasmatic, EC 3.6.3.17
   ATP [cytosol] + Water [cytosol] + D-ribose [periplasm] → ADP [cytosol] + proton [cytosol] + hydrogenphosphate [cytosol] + D-ribose [cytosol]

936. D-ribose transport out via ABC system, periplasmatic
   ATP [cytosol] + Water [cytosol] + D-ribose [cytosol] → ADP [cytosol] + proton [cytosol] + hydrogenphosphate [cytosol] + D-ribose [periplasm]

937. L-Rhamnose diffusion extracellular to periplasm
   L-Rhamnose [extracellular space] ⇌ L-Rhamnose [periplasm]

938. L-rhamnose transport via proton symport, periplasmatic
   proton [periplasm] + L-Rhamnose [periplasm] ⇌ proton [cytosol] + L-Rhamnose [cytosol]

939. SKF 104557 Carbamyl Glucuronide diffusion extracellular to periplasm
   SKF 104557 Carbamyl Glucuronide [extracellular space] ⇌ SKF 104557 Carbamyl Glucuronide [periplasm]

940. Glucuronate transport in via proton symport SKF 104557 Carbamyl Glucuronide, periplasmatic
   proton [periplasm] + SKF 104557 Carbamyl Glucuronide [periplasm] → proton [cytosol] + SKF 104557 Carbamyl Glucuronide [cytosol]

941. beta-glucuronidase reaction product export SKF 104557  (N-Despropyl Ropinirole), periplasmatic
   SKF 104557 (N-Despropyl Ropinirole) [cytosol] → SKF 104557 (N-Despropyl Ropinirole) [periplasm]

942. SKF 104557  (N-Despropyl Ropinirole) diffusion extracellular to periplasm
   SKF 104557 (N-Despropyl Ropinirole) [extracellular space] ⇌ SKF 104557 (N-Despropyl Ropinirole) [periplasm]

943. SKF 96990 Glucuronide diffusion extracellular to periplasm
   SKF 96990 Glucuronide [extracellular space] ⇌ SKF 96990 Glucuronide [periplasm]

944. Glucuronate transport in via proton symport SKF 96990 Glucuronide, periplasmatic
   proton [periplasm] + SKF 96990 Glucuronide [periplasm] → proton [cytosol] + SKF 96990 Glucuronide [cytosol]

945. beta-glucuronidase reaction product export SKF 96990, periplasmatic
   SKF 96990 [cytosol] → SKF 96990 [periplasm]

946. SKF 96990 diffusion extracellular to periplasm
   SKF 96990 [extracellular space] ⇌ SKF 96990 [periplasm]

947. SKF 89124 Glucuronide diffusion extracellular to periplasm
   SKF 89124 Glucuronide [extracellular space] ⇌ SKF 89124 Glucuronide [periplasm]

948. Glucuronate transport in via proton symport SKF 89124 Glucuronide, periplasmatic
   proton [periplasm] + SKF 89124 Glucuronide [periplasm] → proton [cytosol] + SKF 89124 Glucuronide [cytosol]

949. beta-glucuronidase reaction product export Hydroxy Ropinirole, periplasmatic
   Hydroxy Ropinirole [cytosol] → Hydroxy Ropinirole [periplasm]

950. Hydroxy Ropinirole diffusion extracellular to periplasm
   Hydroxy Ropinirole [extracellular space] ⇌ Hydroxy Ropinirole [periplasm]

951. rosuvastatin-glucuronide diffusion extracellular to periplasm
   rosuvastatin-glucuronide [extracellular space] ⇌ rosuvastatin-glucuronide [periplasm]

952. Glucuronate transport in via proton symport rosuvastatin-glucuronide, periplasmatic
   proton [periplasm] + rosuvastatin-glucuronide [periplasm] → proton [cytosol] + rosuvastatin-glucuronide [cytosol]

953. beta-glucuronidase reaction product export rosuvastatin, periplasmatic
   rosuvastatin [cytosol] → rosuvastatin [periplasm]

954. rosuvastatin diffusion extracellular to periplasm
   rosuvastatin [extracellular space] ⇌ rosuvastatin [periplasm]

955. R-6-Hydroxywarfarin Glucuronate diffusion extracellular to periplasm
   R-6-Hydroxywarfarin Glucuronate [extracellular space] ⇌ R-6-Hydroxywarfarin Glucuronate [periplasm]

956. Glucuronate transport in via proton symport R-6-Hydroxywarfarin Glucuronate, periplasmatic
   R-6-Hydroxywarfarin Glucuronate [periplasm] + proton [periplasm] → R-6-Hydroxywarfarin Glucuronate [cytosol] + proton [cytosol]

957. beta-glucuronidase reaction product export R-6-Hydroxywarfarin, periplasmatic
   R-6-Hydroxywarfarin [cytosol] → R-6-Hydroxywarfarin [periplasm]

958. R-6-Hydroxywarfarin diffusion extracellular to periplasm
   R-6-Hydroxywarfarin [extracellular space] ⇌ R-6-Hydroxywarfarin [periplasm]

959. R-7-Hydroxy Warfarin Glucuronate diffusion extracellular to periplasm
   R-7-Hydroxy Warfarin Glucuronate [extracellular space] ⇌ R-7-Hydroxy Warfarin Glucuronate [periplasm]

960. Glucuronate transport in via proton symport R-7-Hydroxy Warfarin Glucuronate, periplasmatic
   R-7-Hydroxy Warfarin Glucuronate [periplasm] + proton [periplasm] → R-7-Hydroxy Warfarin Glucuronate [cytosol] + proton [cytosol]

961. beta-glucuronidase reaction product export R-7-Hydroxywarfarin, periplasmatic
   R-7-Hydroxywarfarin [cytosol] → R-7-Hydroxywarfarin [periplasm]

962. R-7-Hydroxywarfarin diffusion extracellular to periplasm
   R-7-Hydroxywarfarin [extracellular space] ⇌ R-7-Hydroxywarfarin [periplasm]

963. R-8-Hydroxywarfarin Glucuronate diffusion extracellular to periplasm
   R-8-Hydroxywarfarin Glucuronate [extracellular space] ⇌ R-8-Hydroxywarfarin Glucuronate [periplasm]

964. Glucuronate transport in via proton symport R-8-Hydroxywarfarin Glucuronate, periplasmatic
   R-8-Hydroxywarfarin Glucuronate [periplasm] + proton [periplasm] → R-8-Hydroxywarfarin Glucuronate [cytosol] + proton [cytosol]

965. beta-glucuronidase reaction product export R-8-Hydroxywarfarin, periplasmatic
   R-8-Hydroxywarfarin [cytosol] → R-8-Hydroxywarfarin [periplasm]

966. R-8-Hydroxywarfarin diffusion extracellular to periplasm
   R-8-Hydroxywarfarin [extracellular space] ⇌ R-8-Hydroxywarfarin [periplasm]

967. Salicin diffusion extracellular to periplasm
   Salicin [extracellular space] ⇌ Salicin [periplasm]

968. salicin transport via PEP:Pyr PTS, periplasmatic
   Phosphoenolpyruvate [cytosol] + Salicin [periplasm] → Pyruvate [cytosol] + Salicin 6-phosphate [cytosol]

969. D-glucitol diffusion extracellular to periplasm
   D-glucitol [extracellular space] ⇌ D-glucitol [periplasm]

970. D sorbitol transport via PEPPyr PTS, periplasmatic
   Phosphoenolpyruvate [cytosol] + D-glucitol [periplasm] → Pyruvate [cytosol] + D-Sorbitol 6-phosphate [cytosol]

971. beta-glucuronidase reaction product export Sb-611855 (Intermediate Of M3), periplasmatic
   Sb-611855 (Intermediate Of M3) [cytosol] → Sb-611855 (Intermediate Of M3) [periplasm]

972. Sb-611855 (Intermediate Of M3) diffusion extracellular to periplasm
   Sb-611855 (Intermediate Of M3) [extracellular space] ⇌ Sb-611855 (Intermediate Of M3) [periplasm]

973. beta-glucuronidase reaction product export Sb_Y (Intermediate Of M4), periplasmatic
   Sb_Y (Intermediate Of M4) [cytosol] → Sb_Y (Intermediate Of M4) [periplasm]

974. Sb_Y (Intermediate Of M4) diffusion extracellular to periplasm
   Sb_Y (Intermediate Of M4) [extracellular space] ⇌ Sb_Y (Intermediate Of M4) [periplasm]

975. SCH 488128 diffusion extracellular to periplasm
   SCH 488128 [extracellular space] ⇌ SCH 488128 [periplasm]

976. Glucuronate transport in via proton symport SCH 488128, periplasmatic
   proton [periplasm] + SCH 488128 [periplasm] → proton [cytosol] + SCH 488128 [cytosol]

977. SCH 57871 Glucuronide diffusion extracellular to periplasm
   SCH 57871 Glucuronide [extracellular space] ⇌ SCH 57871 Glucuronide [periplasm]